A KEGG organism pathway
Organism: Pseudodesulfovibrio nedwellii (Prokaryotes > Bacteria > Thermodesulfobacteriota > Pseudodesulfovibrio)
Genes are placed on KEGG's reference pathway by orthology. The organism may not use every step.

Reaction sequence 1
Step 1: D-Fructose 6-phosphate => D-Glucosamine 6-phosphate. L-Glutamine + D-Fructose 6-phosphate <=> L-Glutamate + D-Glucosamine 6-phosphate (R00768, EC 2.6.1.16). Catalysed by glutamine---fructose-6-phosphate transaminase (isomerizing): glmS (SYK_01380), SYK_17070.
Step 2: D-Glucosamine 6-phosphate => alpha-D-Glucosamine 1-phosphate. alpha-D-Glucosamine 1-phosphate <=> D-Glucosamine 6-phosphate (R02060, EC 5.4.2.10). Catalysed by phosphoglucosamine mutase: glmM (SYK_10470).
Step 3: alpha-D-Glucosamine 1-phosphate => N-Acetyl-alpha-D-glucosamine 1-phosphate. Acetyl-CoA + alpha-D-Glucosamine 1-phosphate <=> CoA + N-Acetyl-alpha-D-glucosamine 1-phosphate (R05332, EC 2.3.1.157). Catalysed by bifunctional UDP-N-acetylglucosamine pyrophosphorylase / glucosamine-1-phosphate N-acetyltransferase: glmU (SYK_26740).
Step 4: N-Acetyl-alpha-D-glucosamine 1-phosphate => UDP-N-acetyl-alpha-D-glucosamine. UTP + N-Acetyl-alpha-D-glucosamine 1-phosphate <=> Diphosphate + UDP-N-acetyl-alpha-D-glucosamine (R00416, EC 2.7.7.23). Catalysed by bifunctional UDP-N-acetylglucosamine pyrophosphorylase / glucosamine-1-phosphate N-acetyltransferase: glmU.
Step 5: UDP-N-acetyl-alpha-D-glucosamine => UDP-N-acetyl-3-(1-carboxyvinyl)-D-glucosamine. Phosphoenolpyruvate + UDP-N-acetyl-alpha-D-glucosamine <=> UDP-N-acetyl-3-(1-carboxyvinyl)-D-glucosamine + Orthophosphate (R00660, EC 2.5.1.7). Catalysed by UDP-N-acetylglucosamine 1-carboxyvinyltransferase: murA (SYK_11160).
Step 6: UDP-N-acetyl-3-(1-carboxyvinyl)-D-glucosamine => UDP-N-acetylmuramate. UDP-N-acetylmuramate + NAD+ <=> UDP-N-acetyl-3-(1-carboxyvinyl)-D-glucosamine + NADH + H+ (R03191, EC 1.3.1.98). Catalysed by UDP-N-acetylmuramate dehydrogenase: murB (SYK_17840). Alternatively: UDP-N-acetylmuramate + NADP+ <=> UDP-N-acetyl-3-(1-carboxyvinyl)-D-glucosamine + NADPH + H+ (R03192, EC 1.3.1.98). Catalysed by UDP-N-acetylmuramate dehydrogenase: murB.

Reaction sequence 2
Step 1: Sedoheptulose 7-phosphate <=> D-glycero-beta-D-manno-Heptose 7-phosphate (R05645, EC 5.3.1.28). Catalysed by D-sedoheptulose 7-phosphate isomerase: gmhA (SYK_32750).
Step 2: D-glycero-beta-D-manno-Heptose 7-phosphate => D-glycero-beta-D-manno-Heptose 1,7-bisphosphate. ATP + D-glycero-beta-D-manno-Heptose 7-phosphate <=> ADP + D-glycero-beta-D-manno-Heptose 1,7-bisphosphate (R05646, EC 2.7.1.167). Catalysed by D-glycero-beta-D-manno-heptose-7-phosphate kinase: SYK_23090.
Step 3: D-glycero-beta-D-manno-Heptose 1,7-bisphosphate => D-glycero-beta-D-manno-Heptose 1-phosphate. D-glycero-beta-D-manno-Heptose 1,7-bisphosphate + H2O <=> D-glycero-beta-D-manno-Heptose 1-phosphate + Orthophosphate (R05647, EC 3.1.3.82). Catalysed by D-glycero-D-manno-heptose 1,7-bisphosphate phosphatase: SYK_33740.
Step 4: D-glycero-beta-D-manno-Heptose 1-phosphate => ADP-D-glycero-beta-D-manno-heptose. ATP + D-glycero-beta-D-manno-Heptose 1-phosphate <=> Diphosphate + ADP-D-glycero-beta-D-manno-heptose (R05644, EC 2.7.7.70). Catalysed by D-glycero-beta-D-manno-heptose 1-phosphate adenylyltransferase: SYK_24850.
Step 5: ADP-D-glycero-beta-D-manno-heptose <=> ADP-L-glycero-beta-D-manno-heptose (R05176, EC 5.1.3.20). Catalysed by ADP-L-glycero-D-manno-heptose 6-epimerase: hldD (SYK_18930).

Reaction sequence 3
Step 1: D-Ribulose 5-phosphate => D-Arabinose 5-phosphate. D-Arabinose 5-phosphate <=> D-Ribulose 5-phosphate (R01530, EC 5.3.1.13). Catalysed by arabinose-5-phosphate isomerase: SYK_11030.
Step 2: D-Arabinose 5-phosphate => 3-Deoxy-D-manno-octulosonate 8-phosphate. 3-Deoxy-D-manno-octulosonate 8-phosphate + Orthophosphate <=> Phosphoenolpyruvate + D-Arabinose 5-phosphate + H2O (R03254, EC 2.5.1.55). Catalysed by 2-dehydro-3-deoxyphosphooctonate aldolase (KDO 8-P synthase): kdsA (SYK_06490).
Step 3: 3-Deoxy-D-manno-octulosonate 8-phosphate => 3-Deoxy-D-manno-octulosonate. 3-Deoxy-D-manno-octulosonate 8-phosphate + H2O <=> 3-Deoxy-D-manno-octulosonate + Orthophosphate (R03350, EC 3.1.3.45). Catalysed by 3-deoxy-D-manno-octulosonate 8-phosphate phosphatase (KDO 8-P phosphatase): SYK_06480.
Step 4: 3-Deoxy-D-manno-octulosonate => CMP-3-deoxy-D-manno-octulosonate. CTP + 3-Deoxy-D-manno-octulosonate <=> Diphosphate + CMP-3-deoxy-D-manno-octulosonate (R03351, EC 2.7.7.38). Catalysed by 3-deoxy-manno-octulosonate cytidylyltransferase (CMP-KDO synthetase): kdsB (SYK_33770).

Reaction sequence 4
Step 1: D-Glucose 1-phosphate => dTDP-glucose. dTTP + D-Glucose 1-phosphate <=> Diphosphate + dTDP-glucose (R02328, EC 2.7.7.24). Catalysed by glucose-1-phosphate thymidylyltransferase: rmlA (SYK_09120).
Step 2: dTDP-glucose => dTDP-4-oxo-6-deoxy-D-glucose. dTDP-glucose <=> dTDP-4-oxo-6-deoxy-D-glucose + H2O (R06513, EC 4.2.1.46). Catalysed by dTDP-glucose 4,6-dehydratase: rfbB (SYK_08780).
Step 3: dTDP-4-oxo-6-deoxy-D-glucose <=> dTDP-4-dehydro-beta-L-rhamnose (R06514, EC 5.1.3.13). Catalysed by dTDP-4-dehydrorhamnose 3,5-epimerase: rfbC (SYK_01570).
Step 4: dTDP-4-dehydro-beta-L-rhamnose => dTDP-L-rhamnose. dTDP-L-rhamnose + NADP+ <=> dTDP-4-dehydro-beta-L-rhamnose + NADPH + H+ (R02777, EC 1.1.1.133). Catalysed by dTDP-4-dehydrorhamnose reductase: rfbD (SYK_08790).

Reaction sequence 5
Step 1: alpha-D-Glucose => alpha-D-Glucose 6-phosphate. ATP + alpha-D-Glucose <=> ADP + alpha-D-Glucose 6-phosphate (R01786, EC 2.7.1.2). Catalysed by glucokinase: SYK_07700.
Step 2: alpha-D-Glucose 6-phosphate => D-Glucose 1-phosphate. D-Glucose 1-phosphate <=> alpha-D-Glucose 6-phosphate (R00959, EC 5.4.2.2). Catalysed by phosphomannomutase / phosphoglucomutase: SYK_12150.
Step 3: D-Glucose 1-phosphate => UDP-glucose. UTP + D-Glucose 1-phosphate <=> Diphosphate + UDP-glucose (R00289, EC 2.7.7.9). Catalysed by UTP--glucose-1-phosphate uridylyltransferase: galU (SYK_10460).

Reaction sequence 6
Step 1: D-Fructose 6-phosphate <=> D-Mannose 6-phosphate. D-Mannose 6-phosphate <=> D-Fructose 6-phosphate (R00772, EC 5.3.1.8). Catalysed by mannose-1-phosphate guanylyltransferase / mannose-6-phosphate isomerase: SYK_01580.
Step 2: D-Mannose 6-phosphate <=> D-Mannose 1-phosphate (R01818, EC 5.4.2.8). Catalysed by phosphomannomutase / phosphoglucomutase: SYK_12150.
Step 3: D-Mannose 1-phosphate => GDP-mannose. GTP + D-Mannose 1-phosphate <=> Diphosphate + GDP-mannose (R00885, EC 2.7.7.13). Catalysed by mannose-1-phosphate guanylyltransferase / mannose-6-phosphate isomerase: SYK_01580.

Reaction sequence 7
Step 1: alpha-D-Galactose => alpha-D-Galactose 1-phosphate. ATP + alpha-D-Galactose <=> ADP + alpha-D-Galactose 1-phosphate (R01092, EC 2.7.1.6). Catalysed by galactokinase: galK (SYK_29230).
Step 2: alpha-D-Galactose 1-phosphate => UDP-alpha-D-galactose. UDP-glucose + alpha-D-Galactose 1-phosphate <=> D-Glucose 1-phosphate + UDP-alpha-D-galactose (R00955, EC 2.7.7.12). Catalysed by UDPglucose--hexose-1-phosphate uridylyltransferase: SYK_29220.

Reaction sequence 8
Step 1: GDP-mannose => GDP-4-dehydro-6-deoxy-D-mannose. GDP-mannose <=> GDP-4-dehydro-6-deoxy-D-mannose + H2O (R00888, EC 4.2.1.47). Catalysed by GDPmannose 4,6-dehydratase: gmd (SYK_24270).
Step 2: GDP-4-dehydro-6-deoxy-D-mannose => GDP-L-fucose. GDP-L-fucose + NADP+ <=> GDP-4-dehydro-6-deoxy-D-mannose + NADPH + H+ (R05692, EC 1.1.1.271). Catalysed by GDP-L-fucose synthase: fcl (SYK_24280).

Reaction sequence 9
Step 1: UDP-glucose => UDP-glucuronate. UDP-glucose + H2O + 2 NAD+ <=> UDP-glucuronate + 2 NADH + 2 H+ (R00286, EC 1.1.1.22). Catalysed by UDPglucose 6-dehydrogenase: ugd (SYK_04420).
Step 2: UDP-glucuronate <=> UDP-D-galacturonate (R01385, EC 5.1.3.6). Catalysed by UDP-glucuronate 4-epimerase: SYK_23130.

Reaction sequence 10
Step 1: UDP-glucose <=> UDP-alpha-D-galactose (R00291, EC 5.1.3.2). Catalysed by UDP-glucose 4-epimerase: SYK_21570.
Step 2: UDP-alpha-D-galactose <=> UDP-alpha-D-galactofuranose (R00505, EC 5.4.99.9). Catalysed by UDP-galactopyranose mutase: SYK_21310.

Reaction sequence 11 (genes listed for only part of it)
Step 1: Sedoheptulose 7-phosphate <=> D-glycero-alpha-D-manno-Heptose 7-phosphate (R09769, EC 5.3.1.28). Catalysed by D-sedoheptulose 7-phosphate isomerase: gmhA.
Step 2: D-glycero-alpha-D-manno-Heptose 7-phosphate => D-glycero-alpha-D-manno-Heptose 1,7-bisphosphate. Reaction R09770. No gene is listed for this step.
Step 3: D-glycero-alpha-D-manno-Heptose 1,7-bisphosphate => D-glycero-alpha-D-manno-Heptose 1-phosphate. D-glycero-alpha-D-manno-Heptose 1,7-bisphosphate + H2O <=> D-glycero-alpha-D-manno-Heptose 1-phosphate + Orthophosphate (R09771, EC 3.1.3.83). Catalysed by D-glycero-D-manno-heptose 1,7-bisphosphate phosphatase: SYK_33740.
Step 4: D-glycero-alpha-D-manno-Heptose 1-phosphate => GDP-D-glycero-alpha-D-manno-heptose. Reaction R09772. No gene is listed for this step.

Reaction sequence 12 (genes listed for only part of it)
Step 1: UDP-N-acetyl-alpha-D-glucosamine => UDP-N-acetyl-2-amino-2-deoxy-D-glucuronate. UDP-N-acetyl-alpha-D-glucosamine + 2 NAD+ + H2O <=> UDP-N-acetyl-2-amino-2-deoxy-D-glucuronate + 2 NADH + 2 H+ (R00421, EC 1.1.1.136). Catalysed by UDP-N-acetyl-D-glucosamine/UDP-N-acetyl-D-galactosamine dehydrogenase: SYK_19080.
Step 2: UDP-N-acetyl-2-amino-2-deoxy-D-glucuronate <=> UDP-N-acetyl-D-galactosaminuronic acid. Reaction R08706. No gene is listed for this step.
Step 3: From the substrate of step 1: UDP-N-acetyl-alpha-D-glucosamine <=> UDP-N-acetyl-D-galactosamine. Reaction R00418. No gene is listed for this step.
Step 4: UDP-N-acetyl-D-galactosamine => UDP-N-acetyl-D-galactosaminuronic acid. UDP-N-acetyl-D-galactosamine + 2 NAD+ + H2O <=> UDP-N-acetyl-D-galactosaminuronic acid + 2 NADH + 2 H+ (R06894, EC 1.1.1.-). Catalysed by UDP-N-acetyl-D-glucosamine/UDP-N-acetyl-D-galactosamine dehydrogenase: SYK_19080.

Further reactions
  UDP-2,4-diacetamido-2,4,6-trideoxy-beta-L-idose <=> UDP-2,4-diacetamido-2,4,6-trideoxy-beta-L-gulose (R12563, EC 5.1.3.-). Catalysed by UDP-2,4-diacetamido-2,4,6-trideoxy-beta-L-idose 2-epimerase: SYK_09530.
  5-N-Acetyl-7-N-(D-alanyl)-legionaminic acid => CMP-5-N-acetyl-7-N-(D-alanyl)-legionaminic acid. 5-N-Acetyl-7-N-(D-alanyl)-legionaminic acid + CTP <=> CMP-5-N-acetyl-7-N-(D-alanyl)-legionaminic acid + Diphosphate (R12562, EC 2.7.7.-). Catalysed by 5-N-acetyl-7-N-(D-alanyl)-legionaminic acid cytidylyltransferase: neuA_3 (SYK_24420).
  N-Acetyl-D-mannosamine 6-phosphate => N-Acetylneuraminate 9-phosphate. N-Acetylneuraminate 9-phosphate + Orthophosphate <=> N-Acetyl-D-mannosamine 6-phosphate + Phosphoenolpyruvate + H2O (R04435, EC 2.5.1.56, 2.5.1.57). Catalysed by sialic acid synthase: SYK_28560.
  UDP-2-acetamido-2-deoxy-alpha-D-ribo-hex-3-uluronate => UDP-2-acetamido-3-amino-2,3-dideoxy-alpha-D-glucuronate. UDP-2-acetamido-2-deoxy-alpha-D-ribo-hex-3-uluronate + L-Glutamate <=> UDP-2-acetamido-3-amino-2,3-dideoxy-alpha-D-glucuronate + 2-Oxoglutarate (R10141, EC 2.6.1.98). Catalysed by UDP-2-acetamido-2-deoxy-ribo-hexuluronate aminotransferase: SYK_28440.
  D-Mannose 6-phosphate => 3-Deoxy-D-glycero-D-galacto-non-2-ulopyranosonate 9-phosphate. Phosphoenolpyruvate + D-Mannose 6-phosphate + H2O <=> 3-Deoxy-D-glycero-D-galacto-non-2-ulopyranosonate 9-phosphate + Orthophosphate (R11439, EC 2.5.1.132). Catalysed by sialic acid synthase: SYK_28560.
  UDP-glucuronate => UDP-D-xylose. UDP-glucuronate <=> UDP-D-xylose + CO2 (R01384, EC 4.1.1.35). Catalysed by UDP-glucuronate decarboxylase: SYK_10250.
  2,4-Diacetamido-2,4,6-trideoxy-D-mannopyranose => N,N'-Diacetyllegionaminate. 2,4-Diacetamido-2,4,6-trideoxy-D-mannopyranose + Phosphoenolpyruvate + H2O <=> N,N'-Diacetyllegionaminate + Orthophosphate (R10304, EC 2.5.1.101). Catalysed by N,N'-diacetyllegionaminate synthase: legI (SYK_09520).
  alpha-D-Glucose 6-phosphate <=> D-Fructose 6-phosphate (R13199, EC 5.3.1.9). Catalysed by glucose-6-phosphate isomerase: pgi (SYK_27130).
  D-Fructose => D-Fructose 6-phosphate. ATP + D-Fructose <=> ADP + D-Fructose 6-phosphate (R00760, EC 2.7.1.4). Catalysed by fructokinase: SYK_20750.

The pathway described above: Biosynthesis of nucleotide sugars - Pseudodesulfovibrio nedwellii
KEGG pathway pnw01250
Class: Pathway map

Modules complete in this genome
  CMP-KDO biosynthesis, ribulose-5P => CMP-KDO (M00063)
  ADP-LDmanHep biosynthesis, sedoheptulose-7P => ADP-LDmanHep (M00064)
  UDP-Glc biosynthesis, Glc => UDP-Glc (M00549)
  UDP-Gal biosynthesis, Gal => UDP-Gal (M00554)
  dTDP-L-Rha biosynthesis, Glc-1P => dTDP-L-Rha (M00793)
  UDP-GlcNAc biosynthesis, prokaryotes, Fru-6P => UDP-GlcNAc (M00909)
  UDP-MurNAc biosynthesis, Fru-6P => UDP-MurNAc (M00995)
  GDP-L-Fuc biosynthesis, GDP-Man => GDP-L-Fuc (M01016)
  UDP-GlcA/GalA biosynthesis, UDP-Glc => UDP-GlcA => UDP-GalA (M00999)
  UDP-Galf biosynthesis, UDP-Glc => UDP-Galf (M01004)
  GDP-Man biosynthesis, Fru-6P => GDP-Man (M01000)
